gamma-butyrobetaine degradation I in Escherichia coli str. K-12 substr. MG1655
Subsystem of BW25113 (Rodri-rf/Metabolic_engineering_weird_tests), a genome-scale metabolic model of Escherichia coli str. K-12 substr. MG1655. It holds 1 reaction.
The model file names no subsystems; reactions are grouped by the subsystem or pathway that their identifiers have in BiGG, VMH, KEGG or MetaCyc, so a group may be only a fragment of its pathway.

Boundary reactions, extracellular space, leaves the system: Gamma-butyrobetaine.